De Novo Triacylglycerol Biosynthesis TG(18:1(9Z)/22:5(4Z,7Z,10Z,13Z,16Z)/22:5(7Z,10Z,13Z,16Z,19Z)) (SMP0075366, PW076382)

Organism: Bos taurus
Category: Metabolite Pathway / Metabolic
Propagated by homology from SMP0022462

Summary:
A triglyceride (TG, triacylglycerol, TAG, or triacylglyceride) is an ester derived from glycerol and three fatty acids. Triglycerides are the main constituents of body fat in humans and other animals, as well as vegetable fat. They are also present in the blood to enable the bidirectional transference of adipose fat and blood glucose from the liver, and are a major component of human skin oils (Wikipedia). De novo biosynthesis of triglycerides is also known as the phosphatidic acid pathway, and it is mainly associated with the liver and adipose tissue. All membrane-localized enzymes are coloured dark green in the image. First, dihydroxyacetone phosphate (or glycerone phosphate) from glycolysis is used by the cytosolic enzyme glycerol-3-phosphate dehydrogenase [NAD(+)] to synthesize sn-glycerol 3-phosphate. Second, the mitochondrial outer membrane enzyme glycerol-3-phosphate acyltransferase esterifies an acyl-group to the sn-1 position of sn-glycerol 3-phosphate to form 1-acyl-sn-glycerol 3-phosphate (lysophosphatidic acid or LPA). The next three steps are localized to the endoplasmic reticulum membrane. The enzyme 1-acyl-sn-glycerol-3-phosphate acyltransferase converts LPA into phosphatidic acid (1,2-diacyl-sn-glycerol 3-phosphate) by esterifying an acyl-group to the sn-2 position of the glycerol backbone. Next, magnesium-dependent phosphatidate phosphatase catalyzes the conversion of phosphatidic acid into diacylglycerol. Last, the enzyme diacylglycerol O-acyltransferase synthesizes triacylglycerol from diacylglycerol and a fatty acyl-CoA.

Reactions:
1. NADH + Dihydroxyacetone phosphate + Hydrogen Ion => NAD + Glycerol 3-phosphate; enzyme: Glycerol-3-phosphate dehydrogenase [NAD(+)], cytoplasmic (GPD1)
2. Oleoyl-CoA + Glycerol 3-phosphate => Coenzyme A + LPA(18:1(9Z)/0:0); enzyme: Dihydroxyacetone phosphate acyltransferase (GNPAT)
3. Transport: LPA(18:1(9Z)/0:0) [Mitochondrial Outer Membrane] => LPA(18:1(9Z)/0:0) [Endoplasmic Reticulum Membrane]
4. Osbondoyl-CoA + LPA(18:1(9Z)/0:0) => Coenzyme A + PA(18:1(9Z)/22:5(4Z,7Z,10Z,13Z,16Z)); enzyme: 1-acyl-sn-glycerol-3-phosphate acyltransferase alpha (AGPAT1)
5. Water + PA(18:1(9Z)/22:5(4Z,7Z,10Z,13Z,16Z)) => DG(18:1(9Z)/22:5(4Z,7Z,10Z,13Z,16Z)/0:0) + Phosphate; enzyme: Lipin 1 (LPIN1)
6. Clupanodonoyl-CoA + DG(18:1(9Z)/22:5(4Z,7Z,10Z,13Z,16Z)/0:0) => TG(18:1(9Z)/22:5(4Z,7Z,10Z,13Z,16Z)/22:5(7Z,10Z,13Z,16Z,19Z)) + Coenzyme A; enzyme: Diacylglycerol O-acyltransferase 1 (DGAT1)

Linked pathways:
Glycolysis via Dihydroxyacetone phosphate

Proteins:
Glycerol-3-phosphate dehydrogenase [NAD(+)], cytoplasmic (GPD1, Q5EA88); Dihydroxyacetone phosphate acyltransferase (GNPAT, A4IF87); Lipin 1 (LPIN1, E1BPE8); Diacylglycerol O-acyltransferase 1 (DGAT1, Q8MK44); 1-acyl-sn-glycerol-3-phosphate acyltransferase alpha (AGPAT1, Q95JH2)

Metabolites:
Clupanodonoyl-CoA; Coenzyme A; DG(18:1(9Z)/22:5(4Z,7Z,10Z,13Z,16Z)/0:0); Dihydroxyacetone phosphate; Glycerol 3-phosphate; Hydrogen Ion; LPA(18:1(9Z)/0:0); NAD; NADH; Oleoyl-CoA; Osbondoyl-CoA; PA(18:1(9Z)/22:5(4Z,7Z,10Z,13Z,16Z)); Phosphate; TG(18:1(9Z)/22:5(4Z,7Z,10Z,13Z,16Z)/22:5(7Z,10Z,13Z,16Z,19Z)); Water

References:
PMID 8944226, PMID 16305752, PMID 11860120, PMID 19393038, PMID 11827942, PMID 12077321